Cardiolipin Biosynthesis CL(i-13:0/a-15:0/a-13:0/i-17:0) (SMP0055615, PW056532)

Organism: Homo sapiens
Category: Disease

Summary
Cardiolipin (CL) is an important component of the inner mitochondrial membrane where it constitutes about 20% of the total lipid composition. It is essential for the optimal function of numerous enzymes that are involved in mitochondrial energy metabolism. (Wikipedia) Cardiolipin biosynthesis occurs mainly in the mitochondria, but there also exists an alternative synthesis route for CDP-diacylglycerol that takes place in the endoplasmic reticulum. This second route may supplement this pathway. All membrane-localized enzymes are coloured dark green in the image. First, dihydroxyacetone phosphate (or glycerone phosphate) from glycolysis is used by the cytosolic enzyme glycerol-3-phosphate dehydrogenase [NAD(+)] to synthesize sn-glycerol 3-phosphate. Second, the mitochondrial outer membrane enzyme glycerol-3-phosphate acyltransferase esterifies an acyl-group to the sn-1 position of sn-glycerol 3-phosphate to form 1-acyl-sn-glycerol 3-phosphate (lysophosphatidic acid or LPA). Third, the enzyme 1-acyl-sn-glycerol-3-phosphate acyltransferase converts LPA into phosphatidic acid (PA or 1,2-diacyl-sn-glycerol 3-phosphate) by esterifying an acyl-group to the sn-2 position of the glycerol backbone. PA is then transferred to the inner mitochondrial membrane to continue cardiolipin synthesis. Fourth, magnesium-dependent phosphatidate cytidylyltransferase catalyzes the conversion of PA into CDP-diacylglycerol. Fifth, CDP-diacylglycerol--glycerol-3-phosphate 3-phosphatidyltransferase synthesizes phosphatidylglycerophosphate (PGP). Sixth, phosphatidylglycerophosphatase and protein-tyrosine phosphatase dephosphorylates PGP to form phosphatidylglycerol (PG). Last, cardiolipin synthase catalyzes the synthesis of cardiolipin by transferring a phosphatidyl group from a second CDP-diacylglycerol to PG. It requires a divalent metal cation cofactor. Newly synthesized cardiolipins undergo remodeling, a process carried out by the enzyme tafazzin. A mutated tafazzin gene disrupts this post-synthetic remodeling and causes Barth syndrome (BTHS), an X-linked human disease (PMID: 16973164). BTHS patients seem to lack acyl specificity and consequently, many potential cardiolipin species can exist (PMID: 16226238).

Proteins
Phosphatidate cytidylyltransferase 2 (CDS2, O95674); Cardiolipin synthase (CRLS1, Q9UJA2); CDP-diacylglycerol--glycerol-3-phosphate 3-phosphatidyltransferase, mitochondrial (PGS1, Q32NB8); Glycerol-3-phosphate acyltransferase 1, mitochondrial (GPAM, Q9HCL2); Glycerol-3-phosphate dehydrogenase [NAD(+)], cytoplasmic (GPD1, P21695); Phosphatidylglycerophosphatase and protein-tyrosine phosphatase 1 (PTPMT1, Q8WUK0); 1-acyl-sn-glycerol-3-phosphate acyltransferase epsilon (AGPAT5, Q9NUQ2)

Metabolites
Anteisopentadecanoyl-CoA; CDP-DG(a-13:0/i-17:0); CDP-DG(i-13:0/a-15:0); CL(i-13:0/a-15:0/a-13:0/i-17:0); Coenzyme A; Cytidine monophosphate; Cytidine triphosphate; Dihydroxyacetone phosphate; Glycerol 3-phosphate; Hydrogen Ion; Isotridecanoyl-CoA; LPA(i-13:0/0:0); NAD; NADH; PA(i-13:0/a-15:0); PG(i-13:0/a-15:0); PGP(i-13:0/a-15:0); Phosphate; Pyrophosphate; Water

Reactions and transport
1. NADH + Dihydroxyacetone phosphate + Hydrogen Ion => NAD + Glycerol 3-phosphate; catalyst: Glycerol-3-phosphate dehydrogenase [NAD(+)], cytoplasmic (GPD1)
2. Isotridecanoyl-CoA + Glycerol 3-phosphate => Coenzyme A + LPA(i-13:0/0:0); catalyst: Glycerol-3-phosphate acyltransferase 1, mitochondrial (GPAM)
3. LPA(i-13:0/0:0) + Anteisopentadecanoyl-CoA => Coenzyme A + PA(i-13:0/a-15:0); catalyst: 1-acyl-sn-glycerol-3-phosphate acyltransferase epsilon (AGPAT5)
4. Cytidine triphosphate + PA(i-13:0/a-15:0) => CDP-DG(i-13:0/a-15:0) + Pyrophosphate; catalyst: Phosphatidate cytidylyltransferase 2 (CDS2); EC 2.7.7.41
5. CDP-DG(i-13:0/a-15:0) + Glycerol 3-phosphate => PGP(i-13:0/a-15:0) + Cytidine monophosphate; catalyst: CDP-diacylglycerol--glycerol-3-phosphate 3-phosphatidyltransferase, mitochondrial (PGS1); EC 2.7.8.5
6. PGP(i-13:0/a-15:0) + Water => PG(i-13:0/a-15:0) + Phosphate; catalyst: Phosphatidylglycerophosphatase and protein-tyrosine phosphatase 1 (PTPMT1)
7. PG(i-13:0/a-15:0) + CDP-DG(a-13:0/i-17:0) => Cytidine monophosphate + CL(i-13:0/a-15:0/a-13:0/i-17:0); catalyst: Cardiolipin synthase (CRLS1)

Linked pathways
Glycolysis via Dihydroxyacetone phosphate

References
PMID 16678169, PMID 21173190, PMID 22409430, PMID 18238778, PMID 16460752, PMID 24549054, PMID 7772607, PMID 14702039, PMID 17974005